Pentose phosphate pathway in Prevotella pallens
Subsystem of 60133.73 (emmamglass/ProbioticsAndWomensHealth), a genome-scale metabolic model of Prevotella pallens. It holds 12 reactions and 10 genes.
The model file names no subsystems; reactions are grouped by the subsystem or pathway that their identifiers have in BiGG, VMH, KEGG or MetaCyc, so a group may be only a fragment of its pathway.
Gene identifiers with a prefix, such as pit:PIN17_0340, appear to be sequence matches in KEGG and can belong to other species.

reaction | equation | compartment | EC | gene rule | PMID
Phosphoglucomutase | Ribose 1-phosphate <-> alpha-D-Ribose 5-phosphate | cytosol | 5.4.2.2, 5.4.2.7 | pit:PIN17_0340 or salx:SALLE_v1c03860 | -
Transketolase | alpha-D-Ribose 5-phosphate + D-Xylulose5-phosphate <-> Glyceraldehyde3-phosphate + Sedoheptulose7-phosphate | cytosol | 2.2.1.1 | pit:PIN17_A1360 | -
D-Fructose 6-phosphate:D-glyceraldehyde-3-phosphate glycolaldehyde transferase | D-Xylulose5-phosphate + D-Erythrose4-phosphate <-> 6-O-phosphonato-beta-D-fructofuranose + Glyceraldehyde3-phosphate | cytosol | 2.2.1.1 | pit:PIN17_A1360 | -
2-Deoxy-D-Ribose-5-Phosphate Acetaldehyde-Lyase (D-Glyceraldehyde-3-Phosphate-Forming) | deoxyribose-5-phosphate <-> Acetaldehyde + Glyceraldehyde3-phosphate | cytosol | 4.1.2.4 | pit:PIN17_A0528 | -
Sedoheptulose-7-Phosphate:D-Glyceraldehyde-3-Phosphate Glyceronetransferase | Glyceraldehyde3-phosphate + Sedoheptulose7-phosphate <-> D-fructose-6-phosphate + D-Erythrose4-phosphate | cytosol | 2.2.1.2 | - | -
D-Glucono-1,5-lactone lactonohydrolase | Gluconolactone + H2O <-> GLCN + H+ | cytosol | 3.1.1.17 | psl:Psta_4204 | -
ATP:(R)-glycerate 2-phosphotransferase | ATP + Glycerate <-> ADP + H+ + 2-Phospho-D-glycerate | cytosol | 2.7.1.-, 2.7.1.165, 2.7.1.31 | pit:PIN17_A1593 | -
Ribokinase | D-Ribose + ATP <-> ADP + H+ + ribose-5-phosphate | cytosol | 2.7.1.15 | mbj:KQ51_01759 | -
5-phosphoribose isomerase | ribose-5-phosphate <-> D-Ribulose5-phosphate | cytosol | 5.3.1.6 | pit:PIN17_A1359 | -
Erythrose-4-Phosphate Epimerase | D-Ribulose5-phosphate <-> D-Xylulose5-phosphate | cytosol | 5.1.3.1 | pit:PIN17_A1713 | -
5-phosphoribose pyrophosphorylase | ATP + ribose-5-phosphate <-> AMP + H+ + PRPP | cytosol | 2.7.6.1 | pit:PIN17_A1630 | -
Deoxyribokinase | ADP + H+ + deoxyribose-5-phosphate <-> Thyminose + ATP | cytosol | 2.7.1.15 | mbj:KQ51_01759 | -

Genes: pit:PIN17_A1359, pit:PIN17_A1713, pit:PIN17_A1360, pit:PIN17_A1630, pit:PIN17_0340, salx:SALLE_v1c03860, psl:Psta_4204, pit:PIN17_A0528, pit:PIN17_A1593, mbj:KQ51_01759